Protein export - Mycobacterium intracellulare subsp. chimaera
KEGG pathway mchi03060
Organism: Mycobacterium intracellulare subsp. chimaera (Prokaryotes > Bacteria > Actinomycetota > Mycobacterium)
Genes are placed on KEGG's reference pathway by orthology. The organism may not use every step.
Class: Genetic Information Processing > Folding, sorting and degradation

The protein export is the active transport of proteins from the cytoplasm to the exterior of the cell, or to the periplasmic compartment in Gram-negative bacteria. The sec dependent pathway is the general protein export system that transports newly synthesized proteins into or across the cell membrane. The translocation channel is formed from a conserved trimeric membrane protein complex, called the Sec61/SecY complex. The twin-arginine translocation (Tat) pathway is another protein transport system that transports folded proteins in bacteria, archaea, and chloroplasts. Many Tat systems comprise three functionally different membrane proteins, TatA, TatB, and TatC, but TatA and TatE seem to have overlapping functions, with TatA having by far the more important role.

## Genes
* AN480_22550: preprotein translocase subunit SecY [K03076]
* AN480_23000: preprotein translocase subunit SecE [K03073]
* AN480_16755: preprotein translocase subunit SecG [K03075]
* AN480_17530: protein-export membrane protein SecF [K03074]
* AN480_17540: preprotein translocase subunit YajC [K03210]
* AN480_26725: membrane protein insertase YidC [K03217]
* AN480_14315: accessory Sec system translocase SecA2 [K03070; EC 7.4.2.8]
* AN480_21345: preprotein translocase subunit SecA [K03070; EC 7.4.2.8]
* AN480_19055: signal recognition particle protein [K03106; EC 3.6.5.4]
* ffs (AN480_29350): signal recognition particle sRNA small type [K01983]
* AN480_19095: signal recognition particle-docking protein FtsY [K03110]
* AN480_11660: hypothetical protein [K01551; EC 7.3.2.7, 7.3.-.-]
* tatA (AN480_12140): Sec-independent protein translocase TatA [K03116]
* AN480_07405: twin arginine-targeting protein translocase TatB [K03117]
* AN480_12145: twin arginine-targeting protein translocase TatC [K03118]
* AN480_18995: signal peptidase I [K03100; EC 3.4.21.89]
* AN480_16005: signal peptidase II [K03101; EC 3.4.23.36]
